2016_01_12_model (marichards/methanococcus): Branched Chain Amino Acid Biosynthesis
Organism: an organism or community that the file does not name
8 reactions and 6 genes.

- 2-Oxoglutarate + L-Leucine ⇌ L-Glutamate + 4MOP in the cytosol. L-Leucine:2-oxoglutarate aminotransferase (EC 2.6.1.42, 2.6.1.6, 2.6.1.67), encoded by mmp0132.
- 2,3-Dihydroxy-isovalerate → H2O + 3-Methyl-2-oxobutanoate in the cytosol. 2,3-Dihydroxy-3-methylbutanoate hydro-lyase (EC 4.2.1.9), encoded by mmp0318.
- Acetyl-CoA + H2O + 3-Methyl-2-oxobutanoate → H+ + CoA + 2-Isopropylmalate in the cytosol. 3-Carboxy-3-hydroxy-4-methylpentanoate 3-methyl-2-oxobutanoate-lyase (EC 2.3.3.13, 4.1.3.12), encoded by mmp1063.
- 2-Isopropylmalate ⇌ H2O + 2-Isopropylmaleate in the cytosol. 2-Isopropylmalate hydro-lyase (EC 4.2.1.33), encoded by mmp0136 or mmp1149.
- 3-Isopropylmalate ⇌ H2O + 2-Isopropylmaleate in the cytosol. 3-Isopropylmalate hydro-lyase (EC 4.2.1.33), encoded by mmp1149 and mmp0136.
- 2,3-Dihydroxy-3-methylvalerate → H2O + 3MOP in the cytosol. (R)-2,3-Dihydroxy-3-methylpentanoate hydro-lyase (EC 4.2.1.9), encoded by mmp0318.
- NAD + 3-Isopropylmalate ⇌ H+ + NADH + 2-isopropyl-3-oxosuccinate in the cytosol. 3-Isopropylmalate:NAD+ oxidoreductase (EC 1.1.1.85), encoded by mmp0539.
- L-Threonine → NH3 + 2-Oxobutyrate in the cytosol. L-threonine ammonia-lyase (EC 4.3.1.19), no gene assigned.

Genes: mmp1063, mmp0132, mmp0318, mmp0539, mmp0136, mmp1149